reduced_model_S4 (LewisLabUCSD/iCHO3K): BLOOD GROUP SYNTHESIS
Organism: an organism or community that the file does not name
14 reactions and 17 genes.

1. UDP-GlcNAc:betaGal beta-1,3-N-acetylglucosaminyltransferase 5 (B3GNT51g)
   udp-n-acetyl-d-glucosamine + galactosyl glucosyl ceramide -> H+ + udp c9h11n2o12p2 + n-acetyl-beta-d-glucosaminyl-(1->3)-beta-d-galactosyl-(1->4)-beta-d-glucosylceramide  (Golgi apparatus)
   Genes: B3gnt5

2. Beta galactosyltransferase (B3GALTg)
   udpgalactose + n-acetyl-beta-d-glucosaminyl-(1->3)-beta-d-galactosyl-(1->4)-beta-d-glucosylceramide -> H+ + udp c9h11n2o12p2 + lc4cer  (Golgi apparatus)
   Genes: B3galt1 or B3galt2

3. ST3 beta-galactoside alpha-2,3-sialyltransferase 3 (ST3GAL31g)
   lc4cer + cmp-n-acetylneuraminate -> H+ + (gal)3 (glc)1 (glcnac)1 (cer)1 + cmp c9h12n3o8p  (Golgi apparatus)
   Genes: St3gal3

4. fucosyltransferase 3 (galactoside 3(4)-L-fucosyltransferase, Lewis blood group included) 1 (FUT32g)
   gdp-l-fucose + (gal)3 (glc)1 (glcnac)1 (cer)1 -> H+ + gdp c10h12n5o11p2 + iv3-a-neu5ac,iii4-a-fuc-lc4cer  (Golgi apparatus)
   Genes: Fut

5. UDP-GlcNAc:betaGal beta-1,3-N-acetylglucosaminyltransferase 3, Golgi apparatus (B3GNT310g)
   udpgalactose + n-acetyl-beta-d-glucosaminyl-(1->3)-beta-d-galactosyl-(1->4)-beta-d-glucosylceramide -> H+ + udp c9h11n2o12p2 + lactoneotetraosylceramide  (Golgi apparatus)
   Genes: B4galt1 or B4galt2 or B4galt3 or B4galt4 or B3gnt3

6. UDP-GlcNAc:betaGal beta-1,3-N-acetylglucosaminyltransferase 1 (B3GNT11g)
   lactoneotetraosylceramide + udp-n-acetyl-d-glucosamine -> H+ + udp c9h11n2o12p2 + nlc5cer  (Golgi apparatus)
   Genes: B3gnt2 or B3gnt4 or B3gnt3

7. UDP-GlcNAc:betaGal beta-1,3-N-acetylglucosaminyltransferase 3, Golgi apparatus (B3GNT312g)
   udpgalactose + nlc5cer -> H+ + udp c9h11n2o12p2 + nLc6Cer  (Golgi apparatus)
   Genes: B4galt1 or B4galt3 or B4galt4 or B3gnt3

8. UDP-GlcNAc:betaGal beta-1,3-N-acetylglucosaminyltransferase 1 (B3GNT12g)
   udp-n-acetyl-d-glucosamine + nLc6Cer -> H+ + udp c9h11n2o12p2 + nlc7cer  (Golgi apparatus)
   Genes: B3gnt2

9. UDP-GlcNAc:betaGal beta-1,3-N-acetylglucosaminyltransferase 3, Golgi apparatus (B3GNT315g)
   udpgalactose + nlc7cer -> H+ + udp c9h11n2o12p2 + (Gal)4 (Glc)1 (GlcNAc)3 (Cer)1  (Golgi apparatus)
   Genes: B3galt1 or B3galt2 or B3galt5 or B3gnt3

10. Alpha-(1,3)-fucosyltransferase (FUT99g)
   (Gal)4 (Glc)1 (GlcNAc)3 (Cer)1 + gdp-l-fucose -> H+ + gdp c10h12n5o11p2 + (gal)4 (glc)1 (glcnac)3 (lfuc)1 (cer)1  (Golgi apparatus)
   Genes: Fut9

11. Alpha-(1,3)-fucosyltransferase (FUT910g)
   gdp-l-fucose + (gal)4 (glc)1 (glcnac)3 (lfuc)1 (cer)1 -> H+ + gdp c10h12n5o11p2 + (gal)4 (glc)1 (glcnac)3 (lfuc)2 (cer)1 (13-14)  (Golgi apparatus)
   Genes: Fut9

12. Alpha-(1,3)-fucosyltransferase (FUT911g)
   gdp-l-fucose + (gal)4 (glc)1 (glcnac)3 (lfuc)2 (cer)1 (13-14) -> H+ + gdp c10h12n5o11p2 + (gal)4 (glc)1 (glcnac)3 (lfuc)3 (cer)1 (13 - 14)  (Golgi apparatus)
   Genes: Fut9

13. Type 2 lactosamine alpha-2,3-sialyltransferase (ST3GAL61g), EC 2.4.99.10
   lactoneotetraosylceramide + cmp-n-acetylneuraminate -> H+ + alpha-n-acetylneuraminosyl-(2->3)-beta-d-galactosyl-(1->4)-n-acetyl-beta-d-glucosaminyl-(1->3)-beta-d-galactosyl-(1->4)-beta-d-glucosylceramide(1-) + cmp c9h12n3o8p  (Golgi apparatus)
   Genes: St3gal6 or St3gal3

14. Alpha-2,8-sialyltransferase 8E (ST8SIA56g)
   alpha-n-acetylneuraminosyl-(2->3)-beta-d-galactosyl-(1->4)-n-acetyl-beta-d-glucosaminyl-(1->3)-beta-d-galactosyl-(1->4)-beta-d-glucosylceramide(1-) + cmp-n-acetylneuraminate -> H+ + cmp c9h12n3o8p + 3',8'-ld1  (Golgi apparatus)
   Genes: St8sia5 or St8sia6